One subsystem of AGORA2 Varibaculum cambriense DSM 15806, a genome-scale metabolic model of Varibaculum cambriense DSM 15806, version 2.01: 5 reactions and 4 genes.

- L-alanine ⇌ D-alanine in the cytosol. Alanine Racemase (EC 5.1.1.1), encoded by g.207318.CDS.619.
- 2 D-alanine + ATP → ADP + D-Alanyl-D-alanine + H+ + phosphate in the cytosol. D-alanine--D-alanine ligase (EC 6.3.2.4), no gene assigned.
- L-aspartate + ATP + L-citrulline → AMP + N(omega)-(L-Arginino)succinate + H+ + Diphosphate in the cytosol. Argininosuccinate Synthase (EC 6.3.4.5), encoded by g.207318.CDS.1287.
- N(omega)-(L-Arginino)succinate ⇌ L-arginine + Fumarate in the cytosol. Argininosuccinate Lyase (EC 4.3.2.1), encoded by g.207318.CDS.1725.
- 2-Oxoglutarate + L-aspartate ⇌ L-glutamate + Oxaloacetate in the cytosol. Aspartate Transaminase (EC 2.6.1.1), encoded by g.207318.CDS.676.

Genes: g.207318.CDS.619, g.207318.CDS.1725, g.207318.CDS.1287, g.207318.CDS.676

Subsystem: Alanine and aspartate metabolism